# Glycerophospholipid metabolism - Coxiella burnetii CbuK_Q154
KEGG pathway cbc00564
Organism: Coxiella burnetii CbuK_Q154 (Prokaryotes > Bacteria > other Gammaproteobacteria > Coxiella)
Derived from the reference map by orthology, which does not show that the pathway is active here.
Class: Metabolism > Lipid metabolism

Phosphatidylethanolamine (PE) biosynthesis, PA => PS => PE (module M00093, complete in this genome):
Step 1: Phosphatidate => CDP-diacylglycerol. CTP + Phosphatidate <=> Diphosphate + CDP-diacylglycerol (R01799, EC 2.7.7.41). Catalysed by phosphatidate cytidylyltransferase: cdsA (CbuK_1452).
Step 2: CDP-diacylglycerol => Phosphatidylserine. CDP-diacylglycerol + L-Serine <=> CMP + Phosphatidylserine (R01800, EC 2.7.8.8). Catalysed by CDP-diacylglycerol---serine O-phosphatidyltransferase: ppsC (CbuK_1958).
Step 3: Phosphatidylserine => Phosphatidylethanolamine. Phosphatidylserine <=> Phosphatidylethanolamine + CO2 (R02055, EC 4.1.1.65). Catalysed by phosphatidylserine decarboxylase: psd (CbuK_0122).

Further reactions:
Phosphatidylcholine => 1-Acyl-sn-glycero-3-phosphocholine. Phosphatidylcholine + H2O <=> 1-Acyl-sn-glycero-3-phosphocholine + Fatty acid (R01315, EC 3.1.1.4). Catalysed by phospholipase A1/A2: CbuK_1371.
Phosphatidylcholine => 2-Acyl-sn-glycero-3-phosphocholine. Phosphatidylcholine + H2O <=> 2-Acyl-sn-glycero-3-phosphocholine + Fatty acid (R01316, EC 3.1.1.32). Catalysed by phospholipase A1/A2: CbuK_1371.
sn-Glycero-3-phosphocholine => sn-Glycerol 3-phosphate + Choline. sn-Glycero-3-phosphocholine + H2O <=> Choline + sn-Glycerol 3-phosphate (R01030, EC 3.1.4.46). Catalysed by glycerophosphoryl diester phosphodiesterase: CbuK_1614.
sn-Glycerol 3-phosphate <=> Glycerone phosphate. sn-Glycerol 3-phosphate + NAD+ <=> Glycerone phosphate + NADH + H+ (R00842, EC 1.1.1.94). Catalysed by glycerol-3-phosphate dehydrogenase (NAD(P)+): gpsA (CbuK_1746).
1-Acyl-sn-glycerol 3-phosphate => Phosphatidate. Phosphatidate + CoA <=> 1-Acyl-sn-glycerol 3-phosphate + Acyl-CoA (R02241, EC 2.3.1.51). Catalysed by 1-acyl-sn-glycerol-3-phosphate acyltransferase: CbuK_0217, CbuK_1047.
sn-Glycerol 3-phosphate <=> Glycerone phosphate. sn-Glycerol 3-phosphate + NADP+ <=> Glycerone phosphate + NADPH + H+ (R00844, EC 1.1.1.94). Catalysed by glycerol-3-phosphate dehydrogenase (NAD(P)+): gpsA.
sn-Glycerol 3-phosphate => 1-Acyl-sn-glycerol 3-phosphate. Acyl phosphate + sn-Glycerol 3-phosphate <=> 1-Acyl-sn-glycerol 3-phosphate + Orthophosphate (R12241, EC 2.3.1.275). Catalysed by acyl phosphate:glycerol-3-phosphate acyltransferase: CbuK_1100.
Phosphatidylserine => 2-Acyl-sn-glycero-3-phosphoserine. Phosphatidylserine + H2O <=> 2-Acyl-sn-glycero-3-phosphoserine + Fatty acid (R04034, EC 3.1.1.32). Catalysed by phospholipase A1/A2: CbuK_1371.
Phosphatidylethanolamine => 1-Acyl-sn-glycero-3-phosphoethanolamine. Phosphatidylethanolamine + H2O <=> 1-Acyl-sn-glycero-3-phosphoethanolamine + Fatty acid (R02053, EC 3.1.1.4). Catalysed by phospholipase A1/A2: CbuK_1371.
sn-Glycero-3-phosphoethanolamine => Ethanolamine + sn-Glycerol 3-phosphate. sn-Glycero-3-phosphoethanolamine + H2O <=> Ethanolamine + sn-Glycerol 3-phosphate (R01470, EC 3.1.4.46). Catalysed by glycerophosphoryl diester phosphodiesterase: CbuK_1614.
Phosphatidylethanolamine => 2-Acyl-sn-glycero-3-phosphoethanolamine. Phosphatidylethanolamine + H2O <=> 2-Acyl-sn-glycero-3-phosphoethanolamine + Fatty acid (R02054, EC 3.1.1.32). Catalysed by phospholipase A1/A2: CbuK_1371.
CDP-diacylglycerol => Phosphatidylglycerophosphate. CDP-diacylglycerol + sn-Glycerol 3-phosphate <=> CMP + Phosphatidylglycerophosphate (R01801, EC 2.7.8.5). Catalysed by CDP-diacylglycerol---glycerol-3-phosphate 3-phosphatidyltransferase: pgsA (CbuK_0808).
Phosphatidylglycerol => Cardiolipin. 2 Phosphatidylglycerol <=> Cardiolipin + Glycerol (R07390, EC 2.7.8.-). Catalysed by cardiolipin synthase A/B: cls (CbuK_1960).

Modules complete in this genome:
Phosphatidylethanolamine (PE) biosynthesis, PA => PS => PE (M00093)
